Pathway: Phenylalanine, tyrosine and tryptophan biosynthesis - Bifidobacterium breve 689b
KEGG pathway bbrv00400
Organism: Bifidobacterium breve 689b (Prokaryotes > Bacteria > Actinomycetota > Bifidobacterium)
Projected from a reference pathway through KEGG orthologs, so not all of it need apply to this organism.
Class: Metabolism > Amino acid metabolism

## Shikimate pathway, phosphoenolpyruvate + erythrose-4P => chorismate (module M00022, partly present)
1) Phosphoenolpyruvate + D-Erythrose 4-phosphate => 2-Dehydro-3-deoxy-D-arabino-heptonate 7-phosphate. Phosphoenolpyruvate + D-Erythrose 4-phosphate + H2O <=> 2-Dehydro-3-deoxy-D-arabino-heptonate 7-phosphate + Orthophosphate (R01826, EC 2.5.1.54). Catalysed by 3-deoxy-7-phosphoheptulonate synthase: B689b_1725, B689b_1726.
2) 2-Dehydro-3-deoxy-D-arabino-heptonate 7-phosphate => 3-Dehydroquinate. 2-Dehydro-3-deoxy-D-arabino-heptonate 7-phosphate <=> 3-Dehydroquinate + Orthophosphate (R03083, EC 4.2.3.4). Catalysed by shikimate kinase / 3-dehydroquinate synthase: B689b_0914.
3) 3-Dehydroquinate <=> 3-Dehydroshikimate. 3-Dehydroquinate <=> 3-Dehydroshikimate + H2O (R03084, EC 4.2.1.10). Catalysed by 3-dehydroquinate dehydratase II: B689b_0915.
4) 3-Dehydroshikimate <=> Shikimate. Reaction R02413. No gene is listed for this step.
5) Shikimate => Shikimate 3-phosphate. ATP + Shikimate <=> ADP + Shikimate 3-phosphate (R02412, EC 2.7.1.71). Catalysed by shikimate kinase / 3-dehydroquinate synthase: B689b_0914.
6) Shikimate 3-phosphate <=> 5-O-(1-Carboxyvinyl)-3-phosphoshikimate. Phosphoenolpyruvate + Shikimate 3-phosphate <=> Orthophosphate + 5-O-(1-Carboxyvinyl)-3-phosphoshikimate (R03460, EC 2.5.1.19). Catalysed by 3-phosphoshikimate 1-carboxyvinyltransferase: B689b_0788.
7) 5-O-(1-Carboxyvinyl)-3-phosphoshikimate => Chorismate. 5-O-(1-Carboxyvinyl)-3-phosphoshikimate <=> Chorismate + Orthophosphate (R01714, EC 4.2.3.5). Catalysed by chorismate synthase: B689b_0913.

## Phenylalanine biosynthesis, chorismate => phenylpyruvate => phenylalanine (module M00024, partly present)
1) Chorismate <=> Prephenate (R01715, EC 5.4.99.5). Catalysed by chorismate mutase: B689b_0273; chorismate mutase / prephenate dehydratase: B689b_1236.
2) Prephenate => Phenylpyruvate. Prephenate <=> Phenylpyruvate + H2O + CO2 (R01373, EC 4.2.1.51). Catalysed by chorismate mutase / prephenate dehydratase: B689b_1236.
3) Phenylpyruvate <=> L-Phenylalanine. L-Phenylalanine + 2-Oxoglutarate <=> Phenylpyruvate + L-Glutamate (R00694, EC 2.6.1.1, 2.6.1.9). Catalysed by aspartate aminotransferase: B689b_1759; histidinol-phosphate aminotransferase: B689b_1313; aspartate aminotransferase: B689b_1003.

## Tyrosine biosynthesis, chorismate => HPP => tyrosine (module M00025, partly present)
1) Chorismate <=> Prephenate. Reaction R01715 (B689b_0273, B689b_1236), as in step 1 of module M00024.
2) Prephenate <=> 3-(4-Hydroxyphenyl)pyruvate. Prephenate + NAD+ <=> 3-(4-Hydroxyphenyl)pyruvate + CO2 + NADH + H+ (R01728, EC 1.3.1.12). Catalysed by prephenate dehydrogenase: B689b_1235.
3) 3-(4-Hydroxyphenyl)pyruvate <=> L-Tyrosine. L-Tyrosine + 2-Oxoglutarate <=> 3-(4-Hydroxyphenyl)pyruvate + L-Glutamate (R00734, EC 2.6.1.1, 2.6.1.9). Catalysed by aspartate aminotransferase: B689b_1759; histidinol-phosphate aminotransferase: B689b_1313; aspartate aminotransferase: B689b_1003.

## Further reactions
* Chorismate => Anthranilate. Chorismate + Ammonia <=> Anthranilate + Pyruvate + H2O (R00985, EC 4.1.3.27). Catalysed by anthranilate synthase component I: B689b_1108.
* Chorismate => Anthranilate. Chorismate + L-Glutamine <=> Anthranilate + Pyruvate + L-Glutamate (R00986, EC 4.1.3.27). Catalysed by anthranilate synthase component I: B689b_1108.
* Anthranilate <=> N-(5-Phospho-D-ribosyl)anthranilate. N-(5-Phospho-D-ribosyl)anthranilate + Diphosphate <=> Anthranilate + 5-Phospho-alpha-D-ribose 1-diphosphate (R01073, EC 2.4.2.18). Catalysed by anthranilate phosphoribosyltransferase: B689b_1202.
* N-(5-Phospho-D-ribosyl)anthranilate <=> 1-(2-Carboxyphenylamino)-1-deoxy-D-ribulose 5-phosphate (R03509, EC 5.3.1.24). Catalysed by phosphoribosylanthranilate isomerase: B689b_1443; phosphoribosyl isomerase A: B689b_1309.
* Indoleglycerol phosphate <=> L-Tryptophan. L-Serine + Indoleglycerol phosphate <=> L-Tryptophan + D-Glyceraldehyde 3-phosphate + H2O (R02722, EC 4.2.1.20). Catalysed by tryptophan synthase alpha chain: B689b_1060; tryptophan synthase beta chain: B689b_1061.
* L-Arogenate => L-Phenylalanine. L-Arogenate <=> L-Phenylalanine + H2O + CO2 (R00691, EC 4.2.1.51). Catalysed by chorismate mutase / prephenate dehydratase: B689b_1236.
* Indoleglycerol phosphate <=> Indole. Indoleglycerol phosphate <=> Indole + D-Glyceraldehyde 3-phosphate (R02340, EC 4.2.1.20). Catalysed by tryptophan synthase alpha chain: B689b_1060; tryptophan synthase beta chain: B689b_1061.
* Indole => L-Tryptophan. L-Serine + Indole <=> L-Tryptophan + H2O (R00674, EC 4.2.1.20). Catalysed by tryptophan synthase alpha chain: B689b_1060; tryptophan synthase beta chain: B689b_1061.
